Extracellular exchange in Klebsiella pneumoniae strain KP9724
Subsystem of iYL1228 strain model KP9724, a genome-scale metabolic model of Klebsiella pneumoniae strain KP9724. It holds 289 reactions.

Boundary reactions, extracellular space, leaves the system: (S)-Propane-1,2-diol; 1,3-Propanediol; 1,4-alpha-D-glucan; 1,5-Diaminopentane; 2',3'-Cyclic AMP; 2',3'-Cyclic CMP; 2',3'-Cyclic GMP; 2',3'-Cyclic UMP; 2,3-diaminopropionate; Meso-2,6-Diaminoheptanedioate; 2-Dehydro-3-deoxy-D-gluconate; 3,4-Dihydroxyphenylacetaldehyde; 3 AMP C10H12N5O7P; 3 CMP C9H12N3O8P; Guanosine 3 phosphate C10H12N5O8P; 3-hydroxycinnamic acid; 3-(3-hydroxy-phenyl)propionate; 3 UMP C9H11N2O9P; 4-Aminobutanoate; 4-Hydroxyphenylacetaldehyde; 4-Hydroxyphenylacetate; 5-Dehydro-D-gluconate; L-alanine-D-glutamate-meso-2,6-diaminoheptanedioate; L-alanine-D-glutamate-meso-2,6-diaminoheptanedioate-D-alanine; D-Arabitol; Acetate; Acetaldehyde; N-Acetyl-D-galactosamine; N-Acetyl-D-galactosamine 1-phosphate; N-Acetyl-D-glucosamine; N-Acetyl-D-glucosamine 1-phosphate; N-Acetyl-D-mannosamine; N-Acetylmuramate; 4-Amino-4-deoxy-L-arabinose modified core oligosaccharide lipid A; O-Acetyl-L-serine; Adenine; Adenosine; Adenosylcobalamin; Silver; Agmatine; 2-Oxoglutarate; Beta-Alanine; D-Alanine; L-Alanine; D-Alanyl-D-alanine; D-Allose; AMP C10H12N5O7P; N-Acetyl-D-glucosamine(anhydrous)N-Acetylmuramic acid; L-Arabinose; L-Arginine; L-Ascorbate; L-Asparagine; Arsenite; L-Aspartate; R R 2 3 Butanediol C4H10O2; Butyrate (n-C4:0); Butanesulfonate; Benzoate; Cobinamide; Cob(I)alamin; Cadmium; Cellobiose; Cys Gly C5H10N2O3S; Choline C5H14NO; Citrate; CMP C9H12N3O8P; Core oligosaccharide lipid A; L-Carnitine; Cytosine; Cu+; Hydrogen cyanide; Cyanate; D-Cysteine; L-Cysteine; Cytidine; Deoxyadenosine; DAMP C10H12N5O6P; Decanoate (n-C10:0); DCMP C9H12N3O7P; Deoxycytidine; Dodecanoate (n-C12:0); DGMP C10H12N5O7P; Deoxyguanosine; Dihydroxyacetone; Diacetyl C4H6O2; DIMP C10H12N4O7P; Deoxyinosine; Dimethyl sulfide; Dimethyl sulfoxide; Dopamine; DTMP C10H13N2O8P; DUMP C9H11N2O8P; Deoxyuridine; Ethanolamine; Ethanesulfonate; Ethanol; D-Fructose 6-phosphate; Formaldehyde; Ferric 2,3-dihydroxybenzoylserine; Fe(III)hydroxamate; Ferrichrome; Fe-enterobactin; Generic ferrioxamine-Fe-III; Formate; D-Fructose; Fructoselysine; D-Fructuronate; L-Fucose; Fumarate; D-Glucose 1-phosphate; Sn-Glycero-3-phosphocholine; Sn-Glycero-3-phosphoethanolamine; Glycerophosphoglycerol; Sn-Glycero-3-phospho-1-inositol; Glycerophosphoserine; D-Glucose 6-phosphate; D-Galactose; Beta D-Galactose; Alpha-D-Galactose 1-phosphate; D-Galactarate; D-Galactonate; L-Galactonate; Galactitol; D-Galacturonate; D-Glucosamine; D-Glucosamine 6-phosphate; GDP C10H12N5O11P2; D-Gluconate; D-Glucarate; D-Glucuronate; D-Glucuronate 1-phosphate; L-Glutamine; L-Glutamate; Glycine; D-Glyceraldehyde; Glycine betaine; Glycerol; (R)-Glycerate; Glycerol 2-phosphate; Glycerol 3-phosphate; Glycolate C2H3O3; GMP C10H12N5O8P; Guanosine; Oxidized glutathione; Reduced glutathione; GTP C10H12N5O14P3; Guanine; Hydrogen; H2O; Hydrogen peroxide.
Boundary reactions, extracellular space, leaves the system: Hydrogen sulfide; Hepta-acylated core oligosaccharide lipid A (E. coli); Hepta-acylated KDO(2)-lipid (A); Hexadecanoate (n-C16:0); Hexadecenoate (n-C16:1); Mercury charged 2 Hg; L-Histidine; L-Homoserine; Hexanoate (n-C6:0); Hypoxanthine; L-Idonate; L-Isoleucine; IMP C10H11N4O8P; Indole; Myo-Inositol; Inosine; Isethionic acid; Potassium; KDO(2)-lipid IV(A); D-Lactate; L-Lactate; Lactose C12H22O11; L-Leucine; KDO(2)-lipid (A); Cold adapted KDO(2)-lipid (A); L-Lysine; L-Lyxose; D-Malate; L-Malate; Maltose C12H22O11; Maltohexaose; Maltopentaose; Maltotriose C18H32O16; Maltotetraose; D-Mannose; D-Mannose 6-phosphate; 2(alpha-D-Mannosyl)-D-glycerate; Melibiose C12H22O11; D-Methionine; L-Methionine; L-methionine-R-sulfoxide; L-Methionine Sulfoxide; S-Methyl-L-methionine; D-Mannitol; Methanesulfonate; Nitrous oxide; Nicotinate; Nickel; NMN C11H14N2O8P; Nitric oxide; Nitrite; Nitrate; Superoxide anion; Octadecanoate (n-C18:0); Octadecenoate (n-C18:1); Octanoate (n-C8:0); Ornithine; Orotate C5H3N2O4; Phenylacetaldehyde; Phenethylamine; L-Phenylalanine; Protoheme C34H30FeN4O4; (R)-Pantothenate; Propionate (n-C3:0); Propanal; Phenylpropanoate; Phosphonate; L-Proline; L-Prolinylglycine; Psicoselysine; O-Phospho-L-serine; Putrescine; Pyruvate; Alpha-D-Ribose 5-phosphate; Ribitol; D-Ribose; L-Rhamnose; D-Sorbitol; D-Serine; L-Serine; Shikimate; Sulfur dioxide; Sulfite; Spermidine; Succinate; Sucrose C12H22O11; Sulfoacetate; L-tartrate; Taurine C2H7NO3S; Thiocyanate; Thiamin; L-Threonine; L-Threonine O-3-phosphate; Thymine C5H6N2O2; Thymidine C10H14N2O5; Trimethylamine; Trimethylamine N-oxide; Trehalose; L-Tryptophan; Thiosulfate; Tetradecanoate (n-C14:0); Tetradecenoate (n-C14:1); Tyramine; L-Tyrosine; Phosphotyrosine; UDP-N-acetyl-D-glucosamine; UDP-N-acetyl-D-galactosamine; UDPglucose; UDPgalactose; UDP-D-glucuronate; UMP C9H11N2O9P; Uracil; Urea CH4N2O; Uridine; L-Valine; Xanthine; Xanthosine 5'-phosphate; Xanthosine; D-Xylose; L-Xylulose.
Boundary reactions, extracellular space, both ways: Calcium; Chloride; CO2; Co2+; Copper; Fe2+; Iron (Fe3+); D-Glucose; H+; Magnesium; Manganese; Molybdate; Sodium; Ammonium; O2; Phosphate; Sulfate; Tungstate; Zinc.